blankName (saracardoso/Metabolic_Models): Bile acid biosynthesis (part 1 of 2)
Organism: Homo sapiens
230 reactions and 97 genes.

1. MAR01581, EC 1.14.13.17
   cholesterol + H+ + NADPH + O2 → 7alpha-hydroxycholesterol + H2O + NADP+  (endoplasmic reticulum)
   Genes: CYP7A1
   Evidence: PMID 1591235, 2106520, 7288293 Closed in the default model.

2. MAR01584, EC 1.1.1.181
   7alpha-hydroxycholesterol + NAD+ → 7alpha-hydroxycholest-4-en-3-one + H+ + NADH  (endoplasmic reticulum)
   Genes: HSD3B7 Closed in the default model.

3. MAR01589, EC 1.14.13.95
   7alpha-hydroxycholest-4-en-3-one + H+ + NADPH + O2 → 7alpha,12alpha-dihydroxycholest-4-en-3-one + H2O + NADP+  (endoplasmic reticulum)
   Genes: CYP8B1
   Evidence: PMID 1591235, 6806291

4. MAR01590, EC 1.14.13.95
   7alpha-hydroxycholest-4-en-3-one + H+ + NADH + O2 → 7alpha,12alpha-dihydroxycholest-4-en-3-one + H2O + NAD+  (endoplasmic reticulum)
   Genes: CYP8B1 Closed in the default model.

5. MAR01585, EC 1.1.1.181
   7alpha-hydroxycholesterol + NADP+ → 7alpha-hydroxycholest-4-en-3-one + H+ + NADPH  (endoplasmic reticulum)
   Genes: HSD3B7
   Evidence: PMID 12679481 Closed in the default model.

6. MAR01595, EC 1.3.1.3, 1.3.99.6
   7alpha,12alpha-dihydroxycholest-4-en-3-one + H+ + NADPH → 7alpha,12alpha-dihydroxy-5beta-cholestan-3-one + NADP+  (cytosol)
   Genes: AKR1D1
   Evidence: PMID 7508385

7. MAR01598, EC 1.1.1.50
   7alpha,12alpha-dihydroxy-5beta-cholestan-3-one + H+ + NADH → 5beta-cholestan-3alpha,7alpha,12alpha-triol + NAD+  (cytosol)
   Genes: AKR1C4
   Evidence: PMID 1591235, 3459552

8. MAR01604, EC 1.14.13.15
   5beta-cholestan-3alpha,7alpha,12alpha-triol + H+ + NADPH + O2 → 5beta-cholestane-3alpha,7alpha,12alpha,26-tetrol + H2O + NADP+  (cytosol)
   Genes: CYP27A1
   Evidence: PMID 1591235, 271969, 4026854, 7077149 Closed in the default model.

9. MAR01608, EC 1.14.13.15
   5beta-cholestane-3alpha,7alpha,12alpha,26-tetrol + NAD+ → 3alpha,7alpha,12alpha-trihydroxy-5beta-cholestan-26-al + H+ + NADH  (cytosol)
   Genes: CYP27A1
   Evidence: PMID 1591235, 6338006 Closed in the default model.

10. MAR01611, EC 1.14.13.15
   3alpha,7alpha,12alpha-trihydroxy-5beta-cholestan-26-al + H2O + NAD+ → 3alpha,7alpha,12alpha-trihydroxy-5beta-cholestanate + 2 H+ + NADH  (cytosol)
   Genes: CYP27A1
   Evidence: PMID 1591235, 5723340, 5914340 Closed in the default model.

11. MAR01627, EC 6.2.1.7
   3alpha,7alpha,12alpha-trihydroxy-5beta-cholestanate + ATP + CoA → 25(R)THCA-CoA + AMP + PPi  (cytosol)
   Genes: SLC27A5 or SLC27A2
   Evidence: PMID 10479480, 10749848, 11980911

12. Aldehyde Dehydrogenase (NAD+), EC 1.2.1.3
   3alpha,7alpha,12alpha-trihydroxy-5beta-cholestanate + 2 H+ + NADH → H2O + NAD+ + 3alpha,7alpha,12alpha-trihydroxy-5beta-cholestan-27-al  (cytosol)
   Genes: ALDH3A1 or ALDH9A1
   Evidence: PMID 1591235 Closed in the default model.

13. RE2626C
   H2O + NADP+ + 3alpha,7alpha,12alpha-trihydroxy-5beta-cholestan-27-al → 3alpha,7alpha,12alpha-trihydroxy-5beta-cholestanate + 2 H+ + NADPH  (cytosol)
   Evidence: PMID 9210654, 9660774 Closed in the default model.

14. MAR01803, EC 1.14.13.15
   3alpha,7alpha,12alpha-trihydroxy-5beta-cholestan-26-al + H+ + NADH → 5beta-cholestane-3alpha,7alpha,12alpha,27-tetraol + NAD+  (cytosol)
   Genes: CYP27A1
   Evidence: PMID 9660774 Closed in the default model.

15. MAR01804, EC 1.14.13.-
   5beta-cholestane-3alpha,7alpha,12alpha,27-tetraol + H+ + NADPH + O2 → 5beta-cholestane-3alpha,7alpha,12alpha,27,27-pentaol + H2O + NADP+  (cytosol)
   Genes: CYP2E1 or CYP27A1
   Evidence: PMID 9210654, 9660774 Closed in the default model.

16. RE3252C
   5beta-cholestane-3alpha,7alpha,12alpha,27,27-pentaol → H2O + 3alpha,7alpha,12alpha-trihydroxy-5beta-cholestan-27-al  (cytosol)
   Evidence: PMID 9210654, 9660774 Closed in the default model.

17. RE3251C
   5beta-cholestane-3alpha,7alpha,12alpha,26-tetrol + H+ + NADPH + O2 → 5beta-cholestane-3alpha,7alpha,12alpha,27,27-pentaol + H2O + NADP+  (cytosol)
   Evidence: PMID 9210654, 9660774 Closed in the default model.

18. MAR01599, EC 1.1.1.50, 1.1.1.213
   7alpha,12alpha-dihydroxy-5beta-cholestan-3-one + H+ + NADPH → 5beta-cholestan-3alpha,7alpha,12alpha-triol + NADP+  (cytosol)
   Genes: AKR1C2 or AKR1C1 or AKR1C3 or AKR1C4
   Evidence: PMID 1591235, 3459552 Closed in the default model.

19. MAR01605, EC 1.14.13.15
   5beta-cholestan-3alpha,7alpha,12alpha-triol + H+ + NADPH + O2 → 5beta-cholestane-3alpha,7alpha,12alpha,26-tetrol + H2O + NADP+  (mitochondria)
   Genes: CYP27A1
   Evidence: PMID 1708392, 2019602, 9660774 Closed in the default model.

20. MAR01609, EC 1.14.13.15
   5beta-cholestane-3alpha,7alpha,12alpha,26-tetrol + NAD+ → 3alpha,7alpha,12alpha-trihydroxy-5beta-cholestan-26-al + H+ + NADH  (mitochondria)
   Genes: CYP27A1 Closed in the default model.

21. MAR01613, EC 1.14.13.15
   3alpha,7alpha,12alpha-trihydroxy-5beta-cholestan-26-al + NADH + O2 → 3alpha,7alpha,12alpha-trihydroxy-5beta-cholestanate + H2O + NAD+  (mitochondria)
   Genes: CYP27A1 Closed in the default model.

22. Aldehyde Dehydrogenase (NAD+), EC 1.2.1.3
   3alpha,7alpha,12alpha-trihydroxy-5beta-cholestanate + 2 H+ + NADH → 3alpha,7alpha,12alpha-trihydroxy-5beta-cholestan-27-al + H2O + NAD+  (mitochondria)
   Genes: ALDH2 or ALDH1B1 or ALDH7A1
   Evidence: PMID 1591235 Closed in the default model.

23. MAR01806, EC 1.14.13.15
   3alpha,7alpha,12alpha-trihydroxy-5beta-cholestan-27-al + H+ + NADH → 5beta-cholestane-3alpha,7alpha,12alpha,27-tetraol + NAD+  (mitochondria)
   Genes: CYP27A1
   Evidence: PMID 9660774 Closed in the default model.

24. MAR01805, EC 1.14.13.-
   5beta-cholestane-3alpha,7alpha,12alpha,27-tetraol + H+ + NADPH + O2 → 5beta-cholestane-3alpha,7alpha,12alpha,27,27-pentaol + H2O + NADP+  (mitochondria)
   Genes: CYP2E1 or CYP27A1
   Evidence: PMID 9210654, 9660774 Closed in the default model.

25. MAR01807, EC 1.14.13.15
   3alpha,7alpha,12alpha-trihydroxy-5beta-cholestan-27-al + H2O → 5beta-cholestane-3alpha,7alpha,12alpha,27,27-pentaol  (mitochondria)
   Genes: CYP27A1
   Evidence: PMID 9210654, 9660774 Closed in the default model.

26. RE2626M
   3alpha,7alpha,12alpha-trihydroxy-5beta-cholestan-27-al + H2O + NADP+ → 3alpha,7alpha,12alpha-trihydroxy-5beta-cholestanate + 2 H+ + NADPH  (mitochondria)
   Genes: CYP27A1
   Evidence: PMID 9210654, 9660774 Closed in the default model.

27. MAR01614, EC 1.14.13.15
   3alpha,7alpha,12alpha-trihydroxy-5beta-cholestan-26-al + NADPH + O2 → 3alpha,7alpha,12alpha-trihydroxy-5beta-cholestanate + H2O + NADP+  (mitochondria)
   Genes: CYP27A1
   Evidence: PMID 1708392, 9660774 Closed in the default model.

28. MAR01610, EC 1.14.13.15
   5beta-cholestane-3alpha,7alpha,12alpha,26-tetrol + NADP+ → 3alpha,7alpha,12alpha-trihydroxy-5beta-cholestan-26-al + H+ + NADPH  (mitochondria)
   Genes: CYP27A1
   Evidence: PMID 1708392, 9660774 Closed in the default model.

29. RE2625M, EC 1.14.13.67
   5beta-cholestane-3alpha,7alpha,12alpha,26-tetrol + NAD+ → 3alpha,7alpha,12alpha-trihydroxy-5beta-cholestan-27-al + H+ + NADH  (mitochondria)
   Genes: CYP27A1
   Evidence: PMID 9660774 Closed in the default model.

30. RE3251M
   5beta-cholestane-3alpha,7alpha,12alpha,26-tetrol + H+ + NADPH + O2 → 5beta-cholestane-3alpha,7alpha,12alpha,27,27-pentaol + H2O + NADP+  (mitochondria)
   Genes: CYP27A1
   Evidence: PMID 9210654, 9660774 Closed in the default model.

31. MAR01624, EC 6.2.1.7
   3alpha,7alpha,12alpha-trihydroxy-5beta-cholestanate + ATP + CoA → 25(R)THCA-CoA + AMP + PPi  (endoplasmic reticulum)
   Genes: SLC27A5 or SLC27A2
   Evidence: PMID 10198260, 3183523, 8301225 Closed in the default model.

32. MAR01625, EC 6.2.1.7
   3alpha,7alpha,12alpha-trihydroxy-5beta-cholestanate + ATP + CoA → 25(R)THCA-CoA + AMP + PPi  (peroxisome)
   Genes: SLC27A5 or SLC27A2

33. MAR01632, EC 5.1.99.4
   25(R)THCA-CoA → 25(S)THCA-CoA  (peroxisome)
   Genes: AMACR
   Evidence: PMID 11864182, 11060344, 10709654, 11060344, 11060344

34. MAR01638, EC 1.3.3.6, 1.17.99.-
   25(S)THCA-CoA + FADH2 + O2 → 3alpha,7alpha,12alpha-trihydroxy-5beta-cholest-24-enoyl-CoA + FAD + 2 H2O  (peroxisome)
   Genes: ACOX3 or ACOX1 Closed in the default model.

35. MAR01642, EC 4.2.1.107
   3alpha,7alpha,12alpha-trihydroxy-5beta-cholest-24-enoyl-CoA + H2O → (24R,25R)3alpha,7alpha,12alpha,24-tetrahydroxy-5beta-cholestanoyl-CoA  (peroxisome)
   Genes: ACAA1 and EHHADH and HSD17B4
   Evidence: PMID 8902629 Closed in the default model.

36. MAR01646, EC 1.1.1.35, 1.1.1.211
   (24R,25R)3alpha,7alpha,12alpha,24-tetrahydroxy-5beta-cholestanoyl-CoA + NAD+ → 3alpha,7alpha,12alpha-trihydroxy-5beta-24-oxocholestanoyl-CoA + H+ + NADH  (peroxisome)
   Genes: ACAA1 and EHHADH and HSD17B4
   Evidence: PMID 11330072 Closed in the default model.

37. MAR01652, EC 2.3.1.176, 2.3.1.16
   3alpha,7alpha,12alpha-trihydroxy-5beta-24-oxocholestanoyl-CoA + CoA → choloyl-CoA + propanoyl-CoA  (peroxisome)
   Genes: ACAA1 or SCP2 or MYO5B
   Evidence: PMID 1121274, 11356164, 6378901

38. MAR01663, EC 3.1.2.27
   choloyl-CoA + H2O → cholate + CoA + H+  (peroxisome)
   Genes: ACOT8
   Evidence: PMID 11454857, 10944470, 10817395, 11673457

39. MAR01667, EC 2.3.1.65
   choloyl-CoA + taurine → CoA + taurocholate  (peroxisome)
   Genes: BAAT
   Evidence: PMID 10884298, 12239217, 12543708, 15026425, 3741411, 6884990 Closed in the default model.

40. Bile Acid Coenzyme A: Amino Acid N-Acyltransferase, EC 2.3.1.65
   choloyl-CoA + glycine → CoA + glycocholate  (peroxisome)
   Genes: BAAT Closed in the default model.

41. Hydroxysteroid (17-Beta) Dehydrogenase 4, EC 3.10.1.1
   3alpha,7alpha,12alpha-trihydroxy-5beta-cholest-24-enoyl-CoA + H+ + NADPH + O2 → 3alpha,7alpha,12alpha-trihydroxy-5beta-24-oxocholestanoyl-CoA + H2O + NADP+  (peroxisome)
   Genes: HSD17B4

42. MAR01639, EC 1.3.3.6, 1.17.99.-
   25(S)THCA-CoA + O2 → 3alpha,7alpha,12alpha-trihydroxy-5beta-cholest-24-enoyl-CoA + H2O2  (peroxisome)
   Genes: ACOX3 or ACOX1
   Evidence: PMID 11356170, 8943006

43. MAR01635, EC 5.1.99.4
   25(R)THCA-CoA → 25(S)THCA-CoA  (mitochondria)
   Genes: AMACR
   Evidence: PMID 11864182, 11060344, 10709654, 11060344, 11060344

44. MAR01637, EC 1.3.3.6, 1.17.99.-
   25(S)THCA-CoA + O2 → 3alpha,7alpha,12alpha-trihydroxy-5beta-cholest-24-enoyl-CoA + H2O2  (mitochondria)
   Genes: ACOX3 or ACOX1
   Evidence: PMID 10709654

45. MAR01653, EC 2.3.1.176, 2.3.1.16
   3alpha,7alpha,12alpha-trihydroxy-5beta-24-oxocholestanoyl-CoA + CoA → choloyl-CoA + propanoyl-CoA  (mitochondria)
   Genes: ACAA1 or SCP2 or MYO5B
   Evidence: PMID 1121274, 11356164, 6378901

46. MAR01662, EC 3.1.2.27
   choloyl-CoA + H2O → cholate + CoA + H+  (mitochondria)
   Genes: ACOT8
   Evidence: PMID 11454857, 10944470, 10817395, 11673457

47. MAR03799, EC 3.1.2.2
   H2O + propanoyl-CoA → CoA + H+ + propanoate  (mitochondria)
   Genes: ACOT7 or ACOT2 or BAAT or ACOT4 or ACOT1 or ACOT6
   Evidence: PMID 11013297, 11013297 Closed in the default model.

48. MAR01659
   ATP [cytosol] + choloyl-CoA [cytosol] + H2O [cytosol] → ADP [cytosol] + choloyl-CoA [peroxisome] + H+ [cytosol] + Pi [cytosol]
   Genes: IDH3G or PDZD4 or ABCD1 or SLC6A8 or PNCK or DUSP9 or SSR4 or SRPK3 or BCAP31 or PLXNB3 or L1CAM
   Evidence: PMID 18619829 Closed in the default model.

49. MAR01660, EC 3.1.2.27
   choloyl-CoA + H2O → cholate + CoA + H+  (cytosol)
   Genes: ACOT8
   Evidence: PMID 10884298

50. MAR01830, EC 1.14.13.17
   cholate + H2O + NADP+ → 3alpha,12alpha-dihydroxy-5beta-cholanate + H+ + NADPH + O2  (cytosol)
   Genes: CYP7A1
   Evidence: PMID 12393855, 11344576 Closed in the default model.

51. MAR01832, EC 6.2.1.7
   3alpha,12alpha-dihydroxy-5beta-cholanate + ATP + CoA ⇌ AMP + deoxycholoyl-CoA + PPi  (cytosol)
   Genes: SLC27A5 or SLC27A2
   Evidence: PMID 6639941

52. MAR01835, EC 2.3.1.65
   CoA + H+ + taurodeoxycholate ⇌ deoxycholoyl-CoA + taurine  (cytosol)
   Genes: BAAT
   Evidence: PMID 11980911, 11980911, 10884298

53. MAR10069
   deoxycholoyl-CoA + glycine → CoA + glycodeoxycholate  (cytosol) Closed in the default model.

54. Glycodeoxycholic acid sulfotransferase, EC 2.8.2.14
   glycodeoxycholate + PAPS → H+ + PAP + Glycodeoxycholic acid 3-sulfate  (cytosol)
   Genes: SULT2A1
   Evidence: PMID 16949895, 19131563, 25210150 Closed in the default model.

55. MAR01843, EC 2.8.2.14
   PAPS + taurolithocholate ⇌ H+ + PAP + sulfotaurolithocholate  (cytosol)
   Genes: SULT2A1

56. MAR01668, EC 2.3.1.65
   choloyl-CoA + taurine → CoA + taurocholate  (cytosol)
   Genes: BAAT
   Evidence: PMID 10884298, 12239217, 12543708, 15026425, 3741411, 6884990

57. Taurocholic acid sulfotransferase, EC 2.8.2.14
   PAPS + taurocholate → H+ + PAP + Taurocholic acid 3-sulfate  (cytosol)
   Genes: SULT2A1
   Evidence: PMID 16949895, 19131563, 25210150 Closed in the default model.

58. MAR01723, EC 2.3.1.65
   chenodeoxycholoyl-CoA + taurine → CoA + taurochenodeoxycholate  (cytosol)
   Genes: BAAT
   Evidence: PMID 12810727, 6884990

59. Taurochenodeoxycholic acid 6alpha-hydroxylase, EC 1.14.13.97
   NADPH + O2 + taurochenodeoxycholate → H2O + NADP+ + Taurohyocholic acid; N-(3alpha,6alpha,7alpha-Trihydroxy-5beta-cholan-24-oyl)taurine  (cytosol)
   Genes: CYP3A4
   Evidence: PMID 10216279, 17263554 Closed in the default model.

60. Taurochenodeoxycholic acid sulfotransferase, EC 2.8.2.14
   PAPS + taurochenodeoxycholate → H+ + PAP + Taurochenodeoxycholic acid 3-sulfate  (cytosol)
   Genes: SULT2A1
   Evidence: PMID 16949895, 19131563, 25210150 Closed in the default model.

61. MAR01841, EC 6.2.1.-, 2.3.1.65
   AMP + H+ + PPi + taurolithocholate ⇌ ATP + lithocholate + taurine  (cytosol)
   Genes: BAAT
   Evidence: PMID 11980911, 11980911

62. MAR01838, EC 1.14.13.97
   2 H+ + lithocholate + NADPH + O2 → H2O + hyodeoxycholate + NADP+  (cytosol)
   Genes: CYP3A4 Closed in the default model.

63. UDP-Glucuronosyltransferase (UGT) cytosolic (hyodeoxycholic acid), EC 2.4.1.17
   hyodeoxycholate + UDP-glucuronate → H+ + UDP + Hyodeoxycholic acid-24glucuronide, HDCA-24G  (cytosol)
   Genes: UGT2A3 or UGT2A1 or UGT1A3
   Evidence: PMID 10529008, 8244999, 21995321, 23756265 Closed in the default model.

64. UDP-Glucuronosyltransferase (UGT) cytosolic (hyodeoxycholic acid), EC 2.4.1.17
   hyodeoxycholate + UDP-glucuronate → H+ + UDP + Hyodeoxycholic acid-6glucuronide, HDCA-6G  (cytosol)
   Genes: UGT2A3 or UGT2B4 or UGT2B7 or UGT2A1
   Evidence: PMID 10529008, 8244999, 23756265 Closed in the default model.

65. MAR10121, EC 6.2.1.7
   ATP + CoA + hyodeoxycholate → AMP + H+ + PPi + hyodeoxycholoyl-CoA  (cytosol) Closed in the default model.

66. MAR10122
   H2O + hyodeoxycholoyl-CoA → CoA + hyodeoxycholate  (cytosol) Closed in the default model.

67. MAR10123
   taurine + hyodeoxycholoyl-CoA → CoA + H+ + tauro-hyodeoxycholic acid  (cytosol) Closed in the default model.

68. MAR10124
   glycine + hyodeoxycholoyl-CoA → CoA + H+ + glycohyodeoxycholic acid  (cytosol) Closed in the default model.

69. MAR01839, EC 1.14.13.95
   H+ + lithocholate + NADPH + O2 → 3alpha,12alpha-dihydroxy-5beta-cholanate + H2O + NADP+  (cytosol)
   Genes: CYP8B1
   Evidence: PMID 11980911

70. MAR01834, EC 3.5.1.24
   3alpha,12alpha-dihydroxy-5beta-cholanate + glycine + H+ → glycodeoxycholate + H2O  (cytosol) Closed in the default model.

71. 3-dehydro-deoxycholic acid formation, EC 1.14.13.97
   3alpha,12alpha-dihydroxy-5beta-cholanate + H+ + NADPH + O2 → 2 H2O + NADP+ + 3-dehydro-Deoxycholate  (cytosol)
   Genes: CYP3A4
   Evidence: PMID 15708356, 17263554 Closed in the default model.

72. UDP-Glucuronosyltransferase (UGT) cytosolic (deoxycholic acid), EC 2.4.1.17
   3alpha,12alpha-dihydroxy-5beta-cholanate + UDP-glucuronate → UDP + Deoxycholic acid-24glucuronide, CDA-24G  (cytosol)
   Genes: UGT2B7 or UGT2A1
   Evidence: PMID 23756265, 21995321 Closed in the default model.

73. UDP-Glucuronosyltransferase (UGT) cytosolic (deoxycholic acid), EC 2.4.1.17
   3alpha,12alpha-dihydroxy-5beta-cholanate + UDP-glucuronate → UDP + Deoxycholic acid-3glucuronide, CDA-3G  (cytosol)
   Genes: UGT2B7 or UGT2A1
   Evidence: PMID 23756265, 21995321 Closed in the default model.

74. Deoxycholic acid sulfotransferase, EC 2.8.2.14
   3alpha,12alpha-dihydroxy-5beta-cholanate + PAPS → H+ + PAP + Deoxycholic acid 3-sulfate  (cytosol)
   Genes: SULT2A1
   Evidence: PMID 16949895, 19131563, 25210150 Closed in the default model.

75. MAR01844, EC 6.2.1.-, 2.3.1.65
   AMP + glycolithocholate + H+ + PPi ⇌ ATP + glycine + lithocholate  (cytosol)
   Genes: BAAT
   Evidence: PMID 11980911, 11980911

76. MAR01670, EC 2.3.1.65
   choloyl-CoA + glycine → CoA + glycocholate  (cytosol)
   Genes: BAAT
   Evidence: PMID 10884298, 12239217, 12543708, 15026425, 3741411, 6884990

77. Glycocholic acid sulfotransferase, EC 2.8.2.14
   glycocholate + PAPS → H+ + PAP + Glycocholic acid 3-sulfate  (cytosol)
   Genes: SULT2A1
   Evidence: PMID 16949895, 19131563, 25210150 Closed in the default model.

78. MAR01722, EC 2.3.1.65
   chenodeoxycholoyl-CoA + glycine → CoA + glycochenodeoxycholate  (cytosol)
   Genes: BAAT
   Evidence: PMID 12810727, 6884990 Closed in the default model.

79. Glycochenodeoxycholic acid sulfotransferase, EC 2.8.2.14
   glycochenodeoxycholate + PAPS → H+ + PAP + Glycochenodeoxycholic acid 3-sulfate  (cytosol)
   Genes: SULT2A1
   Evidence: PMID 16949895, 19131563, 25210150 Closed in the default model.

80. Formation of Glycoursodeoxycholate
   glycine + Ursodeoxycholyl Coenzyme A → CoA + glycoursodeoxycholate  (cytosol)
   Genes: BAAT
   Evidence: PMID 11344576, 6631218

81. Transport of Bile Acid, Glycoursodeoxycholate, Active Transport
   ATP [cytosol] + glycoursodeoxycholate [cytosol] + H2O [cytosol] → ADP [cytosol] + glycoursodeoxycholate [extracellular] + H+ [cytosol] + Pi [cytosol]
   Genes: ABCB11 or ABCC3 or ABCC11
   Evidence: PMID 19498215

82. Glycoursodeoxycholic acid sulfotransferase, EC 2.8.2.14
   glycoursodeoxycholate + PAPS → H+ + PAP + Glycoursodeoxycholic acid 3-sulfate  (cytosol)
   Genes: SULT2A1
   Evidence: PMID 16949895, 19131563, 25210150 Closed in the default model.

83. MAR10108
   glycine + hyocholoyl-CoA → CoA + H+ + glycohyocholic acid  (cytosol)
   Evidence: PMID 12810727, 6884990 Closed in the default model.

84. MAR10114
   glycine + dehydrocholoyl-CoA → CoA + H+ + glycodehydrocholic acid  (cytosol)
   Evidence: PMID 12810727, 6884990 Closed in the default model.

85. MAR10131
   glycine + ursodeoxycholoyl-CoA → CoA + glycoursodeoxycholate  (cytosol) Closed in the default model.

86. 3-dehydro-lithocholic acid formation, EC 1.14.13.97
   H+ + lithocholate + NADPH + O2 → 2 H2O + NADP+ + 3-dehydro-Lithocholate  (cytosol)
   Genes: CYP3A4
   Evidence: PMID 15708356, 17263554 Closed in the default model.

87. UDP-Glucuronosyltransferase (UGT) cytosolic (lithocholic acid), EC 2.4.1.17
   lithocholate + UDP-glucuronate → UDP + Lithocholic acid-24glucuronide, CDCA-24G  (cytosol)
   Genes: UGT2A3 or UGT2B7 or UGT2A1 or UGT1A3
   Evidence: PMID 17058234, 23756265, 25210150 Closed in the default model.

88. UDP-Glucuronosyltransferase (UGT) cytosolic (lithocholic acid), EC 2.4.1.17
   lithocholate + UDP-glucuronate → UDP + Lithocholic acid-3glucuronide, CDCA-3G  (cytosol)
   Genes: UGT2A3 or UGT2B7 or UGT2A1
   Evidence: PMID 17058234, 23756265, 25210150, 16749861, 10529008, 21995321 Closed in the default model.

89. Lithocholic acid sulfotransferase, EC 2.8.2.14
   lithocholate + PAPS → H+ + PAP + Lithocholic acid 3-sulfate  (cytosol)
   Genes: SULT2A1
   Evidence: PMID 16949895, 19131563, 25210150 Closed in the default model.

90. Formation of Tauroursodeoxycholate
   taurine + Ursodeoxycholyl Coenzyme A → CoA + tauroursodeoxycholate  (cytosol)
   Genes: BAAT
   Evidence: PMID 11344576, 6631218

91. Transport of Bile Acid, Tauroursodeoxycholate, Active Transport
   ATP [cytosol] + H2O [cytosol] + tauroursodeoxycholate [cytosol] → ADP [cytosol] + H+ [cytosol] + Pi [cytosol] + tauroursodeoxycholate [extracellular]
   Genes: ABCB11 or ABCC3 or ABCC11
   Evidence: PMID 19498215

92. Tauroursodeoxycholic acid sulfotransferase, EC 2.8.2.14
   PAPS + tauroursodeoxycholate → H+ + PAP + Tauroursodeoxycholic acid 3-sulfate  (cytosol)
   Genes: SULT2A1
   Evidence: PMID 16949895, 19131563, 25210150 Closed in the default model.

93. MAR10099
   taurine + omega-muricholoyl-CoA → CoA + H+ + tauro-omega-muricholic acid  (cytosol)
   Evidence: PMID 12810727, 6884990 Closed in the default model.

94. MAR10107
   taurine + hyocholoyl-CoA → CoA + H+ + taurohyocholic acid  (cytosol)
   Evidence: PMID 12810727, 6884990 Closed in the default model.

95. MAR10113
   taurine + dehydrocholoyl-CoA → CoA + H+ + taurodehydrocholic acid  (cytosol)
   Evidence: PMID 12810727, 6884990 Closed in the default model.

96. MAR10130
   taurine + ursodeoxycholoyl-CoA → CoA + tauroursodeoxycholate  (cytosol) Closed in the default model.

97. 3-dehydrocholic acid formation, EC 1.14.13.97
   cholate + H+ + NADPH + O2 → 2 H2O + NADP+ + 3-Dehydrocholic acid; 3oxo-7alpha,12alpha-Dihydroxy-5beta-cholan-24-oic acid  (cytosol)
   Genes: CYP3A4
   Evidence: PMID 15708356, 17263554 Closed in the default model.

98. UDP-Glucuronosyltransferase (UGT) cytosolic (cholic acid), EC 2.4.1.17
   cholate + UDP-glucuronate → UDP + Cholic acid-24glucuronide, CA-24G  (cytosol)
   Genes: UGT2A1
   Evidence: PMID 10529008, 8244999, 21995321, 23756265 Closed in the default model.

99. Cholic acid sulfotransferase, EC 2.8.2.14
   cholate + PAPS → H+ + PAP + Cholic acid 3-sulfate  (cytosol)
   Genes: SULT2A1
   Evidence: PMID 16949895, 19131563, 25210150 Closed in the default model.

100. MAR01673, EC 1.3.1.3, 1.3.99.6
   7alpha-hydroxycholest-4-en-3-one + H+ + NADPH → 7alpha-hydroxy-5beta-cholestan-3-one + NADP+  (cytosol)
   Genes: AKR1D1
   Evidence: PMID 7508385 Closed in the default model.

101. MAR01676, EC 1.1.1.213, 1.1.1.50
   7alpha-hydroxy-5beta-cholestan-3-one + H+ + NADPH → 5beta-cholestane-3alpha,7alpha-diol + NADP+  (cytosol)
   Genes: AKR1C2 or AKR1C1 or AKR1C3 or AKR1C4
   Evidence: PMID 1554355, 1591235, 3459552 Closed in the default model.

102. MAR01681, EC 1.14.13.15
   5beta-cholestane-3alpha,7alpha-diol + H+ + NADPH + O2 → 5beta-cholestane-3alpha,7alpha,26-triol + H2O + NADP+  (cytosol)
   Genes: CYP27A1
   Evidence: PMID 1708392, 2019602, 9660774 Closed in the default model.

103. RE1826C, EC 1.1.1.1
   5beta-cholestane-3alpha,7alpha-diol + H+ + NADPH + O2 → H2O + NADP+ + 5beta-cholestane-3alpha,7alpha,27-triol  (cytosol)
   Evidence: PMID 11454857 Closed in the default model.

104. RE1804C, EC 1.5.3.11
   NAD+ + 5beta-cholestane-3alpha,7alpha,27-triol → 3alpha,7alpha-dihydroxy-5beta-cholestan-26-al + H+ + NADH  (cytosol)
   Evidence: PMID 9660774 Closed in the default model.

105. MAR01684, EC 1.1.1.1
   3alpha,7alpha-dihydroxy-5beta-cholestan-26-al + H+ + NADH → 5beta-cholestane-3alpha,7alpha,26-triol + NAD+  (cytosol)
   Genes: ADHFE1 or ADH6 or ADH1A or ADH7 or ADH1B or ADH5 or ADH4 or ADH1C
   Evidence: PMID 5487878, 6338006, 6379302 Closed in the default model.

106. MAR01692, EC 1.2.1.3
   3alpha,7alpha-dihydroxy-5beta-cholestan-26-al + H2O + NAD+ → 3alpha,7alpha-dihydroxy-5beta-cholestanate + 2 H+ + NADH  (cytosol)
   Genes: ALDH3A2 or ALDH2 or ALDH1B1 or ALDH9A1 or ALDH7A1
   Evidence: PMID 11182138, 8155713, 9538213 Closed in the default model.

107. MAR01697, EC 6.2.1.28, 6.2.1.7
   3alpha,7alpha-dihydroxy-5beta-cholestanate + ATP + CoA → 25(R)DHCA-CoA + AMP + PPi  (cytosol)
   Genes: SLC27A5 or SLC27A2
   Evidence: PMID 10479480, 10749848, 11980911

108. Propionyl Coenzyme A C2-Trimethyltridecanoyltransferase, EC 2.3.1.154
   25(R)DHCA-CoA + CoA + O2 → chenodeoxycholoyl-CoA + H2O + propanoyl-CoA  (cytosol)
   Evidence: PMID 10706581 Closed in the default model.

109. MAR01718, EC 3.1.2.2
   chenodeoxycholoyl-CoA + H2O → chenodiol + CoA + H+  (cytosol)
   Genes: ACOT7 or ACOT2 or BAAT or ACOT4 or ACOT1 or ACOT6
   Evidence: PMID 11673457, 11454857, 10944470, 10817395 Closed in the default model.

110. MAR01726, EC 6.2.1.7
   AMP + chenodeoxycholoyl-CoA + PPi ⇌ ATP + chenodiol + CoA  (cytosol)
   Genes: SLC27A5 or SLC27A2
   Evidence: PMID 10749848, 10884298, 15026425, 438652, 6173037

111. MAR01729, EC 2.8.2.14
   chenodiol + PAPS → H+ + PAP + sulfochenodeoxycholate  (cytosol)
   Genes: SULT2A1

112. MAR01730, EC 3.1.6.2
   H2O + sulfochenodeoxycholate → chenodiol + H+ + sulfate  (cytosol)
   Genes: STS
   Evidence: PMID 1606923, 10049998 Closed in the default model.

113. RE1807C, EC 5.3.3.8
   3alpha,7alpha-dihydroxy-5beta-cholestan-26-al + H2O + NADP+ → 3alpha,7alpha-dihydroxy-5beta-cholestanate + 2 H+ + NADPH  (cytosol)
   Evidence: PMID 9660774 Closed in the default model.

114. MAR01678, EC 1.1.1.50
   7alpha-hydroxy-5beta-cholestan-3-one + H+ + NADH → 5beta-cholestane-3alpha,7alpha-diol + NAD+  (cytosol)
   Genes: AKR1C4
   Evidence: PMID 1554355, 1591235, 3459552 Closed in the default model.

115. MAR01682, EC 1.14.13.15
   5beta-cholestane-3alpha,7alpha-diol + H+ + NADPH + O2 → 5beta-cholestane-3alpha,7alpha,26-triol + H2O + NADP+  (mitochondria)
   Genes: CYP27A1
   Evidence: PMID 1708392, 2019602, 9660774 Closed in the default model.

116. MAR01685, EC 1.14.13.15
   5beta-cholestane-3alpha,7alpha,26-triol + NADP+ → 3alpha,7alpha-dihydroxy-5beta-cholestan-26-al + H+ + NADPH  (mitochondria)
   Genes: CYP27A1
   Evidence: PMID 1708392, 9660774 Closed in the default model.

117. MAR01693, EC 1.14.13.15
   3alpha,7alpha-dihydroxy-5beta-cholestan-26-al + NADPH + O2 → 3alpha,7alpha-dihydroxy-5beta-cholestanate + H2O + NADP+  (mitochondria)
   Genes: CYP27A1
   Evidence: PMID 1708392, 9660774 Closed in the default model.